A KEGG organism pathway
Organism: Kiritimatiella glycovorans (Prokaryotes > Bacteria > Kiritimatiellota > Kiritimatiella)
The steps and any description are KEGG's general ones. This genome's genes are matched to them by orthology.

[Reaction sequence 1]
1) beta-D-Glucose 6-phosphate => D-Glucono-1,5-lactone 6-phosphate. beta-D-Glucose 6-phosphate + NADP+ <=> D-Glucono-1,5-lactone 6-phosphate + NADPH + H+ (R02736, EC 1.1.1.363, 1.1.1.49). Catalysed by glucose-6-phosphate 1-dehydrogenase: zwf (L21SP4_00987). Alternatively: beta-D-Glucose 6-phosphate + NAD+ <=> D-Glucono-1,5-lactone 6-phosphate + NADH + H+ (R10907, EC 1.1.1.363). Catalysed by glucose-6-phosphate 1-dehydrogenase: zwf.
2) D-Glucono-1,5-lactone 6-phosphate => 6-Phospho-D-gluconate. D-Glucono-1,5-lactone 6-phosphate + H2O <=> 6-Phospho-D-gluconate (R02035, EC 3.1.1.31). Catalysed by 6-phosphogluconolactonase: pgl (L21SP4_01101).
3) 6-Phospho-D-gluconate => D-Ribulose 5-phosphate. 6-Phospho-D-gluconate + NADP+ <=> D-Ribulose 5-phosphate + CO2 + NADPH + H+ (R01528, EC 1.1.1.44). Catalysed by 6-phosphogluconate dehydrogenase: gndA (L21SP4_00648). Alternatively: 6-Phospho-D-gluconate + NAD+ <=> D-Ribulose 5-phosphate + CO2 + NADH + H+ (R10221, EC 1.1.1.343). Catalysed by 6-phosphogluconate dehydrogenase: gndA.

[Reaction sequence 2]
1) Glycine + Lipoylprotein <=> [Protein]-S8-aminomethyldihydrolipoyllysine + CO2 (R03425, EC 1.4.4.2). Catalysed by glycine cleavage system P protein (glycine dehydrogenase) subunit 1: gcvPA (L21SP4_02019); glycine cleavage system P protein (glycine dehydrogenase) subunit 2: gcvPB (L21SP4_02020).
2) [Protein]-S8-aminomethyldihydrolipoyllysine + Tetrahydrofolate <=> Dihydrolipoylprotein + 5,10-Methylenetetrahydrofolate + Ammonia (R04125, EC 2.1.2.10). Catalysed by glycine cleavage system T protein (aminomethyltransferase): gcvT (L21SP4_02017).
3) Dihydrolipoylprotein => Lipoylprotein. Dihydrolipoylprotein + NAD+ <=> Lipoylprotein + NADH + H+ (R03815, EC 1.8.1.4). Catalysed by dihydrolipoyl dehydrogenase: pdhD (L21SP4_01434).
4) From the substrate of step 2: Glycine + Tetrahydrofolate => Ammonia + 5,10-Methylenetetrahydrofolate. Glycine + Tetrahydrofolate + NAD+ <=> 5,10-Methylenetetrahydrofolate + Ammonia + CO2 + NADH + H+ (R01221, EC 1.4.1.27). Catalysed by glycine cleavage system P protein (glycine dehydrogenase) subunit 1: gcvPA; glycine cleavage system P protein (glycine dehydrogenase) subunit 2: gcvPB; dihydrolipoyl dehydrogenase: pdhD; glycine cleavage system T protein (aminomethyltransferase): gcvT; glycine cleavage system H protein: gcvH (L21SP4_02018).

[Reaction sequence 3]
1) Oxaloacetate + Acetyl-CoA <=> Citrate. Citrate + CoA <=> Acetyl-CoA + H2O + Oxaloacetate (R00351, EC 2.3.3.1). Catalysed by citrate synthase: gltA2 (L21SP4_00845).
2) Citrate => Isocitrate. Citrate <=> cis-Aconitate + H2O (R01325, EC 4.2.1.3). Catalysed by aconitate hydratase: citB (L21SP4_00761). Then: Isocitrate <=> cis-Aconitate + H2O (R01900, EC 4.2.1.3). Catalysed by aconitate hydratase: citB. Alternatively: Citrate <=> Isocitrate (R01324, EC 4.2.1.3). Catalysed by aconitate hydratase: citB.
3) Isocitrate => 2-Oxoglutarate. Isocitrate + NADP+ <=> Oxalosuccinate + NADPH + H+ (R01899, EC 1.1.1.42). Catalysed by isocitrate dehydrogenase: icd (L21SP4_00989). Then: Oxalosuccinate <=> 2-Oxoglutarate + CO2 (R00268, EC 1.1.1.42). Catalysed by isocitrate dehydrogenase: icd. Alternatively: Isocitrate + NADP+ <=> 2-Oxoglutarate + CO2 + NADPH + H+ (R00267, EC 1.1.1.42). Catalysed by isocitrate dehydrogenase: icd.

[Reaction sequence 4]
1) Pyruvate + Thiamin diphosphate => 2-(alpha-Hydroxyethyl)thiamine diphosphate. Pyruvate + Thiamin diphosphate <=> 2-(alpha-Hydroxyethyl)thiamine diphosphate + CO2 (R00014, EC 1.2.4.1). Catalysed by pyruvate dehydrogenase E1 component: aceE (L21SP4_02203).
2) 2-(alpha-Hydroxyethyl)thiamine diphosphate + Enzyme N6-(lipoyl)lysine <=> [Dihydrolipoyllysine-residue acetyltransferase] S-acetyldihydrolipoyllysine + Thiamin diphosphate (R03270, EC 1.2.4.1). Catalysed by pyruvate dehydrogenase E1 component: aceE.
3) [Dihydrolipoyllysine-residue acetyltransferase] S-acetyldihydrolipoyllysine => Acetyl-CoA + Enzyme N6-(dihydrolipoyl)lysine. Acetyl-CoA + Enzyme N6-(dihydrolipoyl)lysine <=> CoA + [Dihydrolipoyllysine-residue acetyltransferase] S-acetyldihydrolipoyllysine (R02569, EC 2.3.1.12). Catalysed by pyruvate dehydrogenase E2 component (dihydrolipoyllysine-residue acetyltransferase): pdhC_2 (L21SP4_01433), aceF (L21SP4_02204).
  Alternative to steps 1-3: Pyruvate => Acetyl-CoA. Pyruvate + CoA + NAD+ <=> Acetyl-CoA + CO2 + NADH + H+ (R00209, EC 1.2.1.104). Catalysed by pyruvate dehydrogenase E1 component: aceE; dihydrolipoyl dehydrogenase: pdhD; pyruvate dehydrogenase E2 component (dihydrolipoyllysine-residue acetyltransferase): pdhC_2, aceF. Alternatively: 2 Reduced ferredoxin + Acetyl-CoA + CO2 + 2 H+ <=> 2 Oxidized ferredoxin + Pyruvate + CoA (R01196, EC 1.2.7.1). Catalysed by pyruvate-ferredoxin/flavodoxin oxidoreductase: nifJ (L21SP4_00338). Alternatively: Pyruvate + CoA + Oxidized flavodoxin <=> Acetyl-CoA + CO2 + Reduced flavodoxin (R10866, EC 1.2.8.1). Catalysed by pyruvate-ferredoxin/flavodoxin oxidoreductase: nifJ.
4) Enzyme N6-(dihydrolipoyl)lysine => Enzyme N6-(lipoyl)lysine. Enzyme N6-(dihydrolipoyl)lysine + NAD+ <=> Enzyme N6-(lipoyl)lysine + NADH + H+ (R07618, EC 1.8.1.4). Catalysed by dihydrolipoyl dehydrogenase: pdhD.

[Reaction sequence 5]
1) L-Serine => O-Acetyl-L-serine. L-Serine + Acetyl-CoA <=> O-Acetyl-L-serine + CoA (R00586, EC 2.3.1.30). Catalysed by serine O-acetyltransferase: cysE (L21SP4_00758).
2) O-Acetyl-L-serine + Hydrogen sulfide => L-Cysteine. O-Acetyl-L-serine + Hydrogen sulfide <=> L-Cysteine + Acetate (R00897, EC 2.5.1.47). Catalysed by cysteine synthase: cysK (L21SP4_00971).

[Reaction sequence 6]
1) Acetyl-CoA <=> Acetyl phosphate. Acetyl-CoA + Orthophosphate <=> CoA + Acetyl phosphate (R00230, EC 2.3.1.8). Catalysed by phosphate acetyltransferase: pta (L21SP4_01446).
2) Acetyl phosphate <=> Acetate. ATP + Acetate <=> ADP + Acetyl phosphate (R00315, EC 2.7.2.1). Catalysed by acetate kinase: ackA (L21SP4_01445).

[Reaction sequence 7]
1) (S)-Malate <=> Pyruvate + CO2. (S)-Malate + NADP+ <=> Pyruvate + CO2 + NADPH + H+ (R00216, EC 1.1.1.40). Catalysed by malate dehydrogenase (oxaloacetate-decarboxylating)(NADP+): maeB (L21SP4_02133).
2) Pyruvate => Phosphoenolpyruvate. ATP + Pyruvate + Orthophosphate <=> AMP + Phosphoenolpyruvate + Diphosphate (R00206, EC 2.7.9.1). Catalysed by pyruvate, orthophosphate dikinase: ppdK (L21SP4_01945).

[Reaction sequence 8 (genes listed for only part of it)]
1) beta-D-Glucose 6-phosphate => D-Glucono-1,5-lactone 6-phosphate. Reaction R02736 (zwf), as in step 1 of reaction sequence 1. Alternatively: Reaction R10907 (zwf), as in step 1 of reaction sequence 1.
2) D-Glucono-1,5-lactone 6-phosphate => 6-Phospho-D-gluconate. Reaction R02035 (pgl), as in step 2 of reaction sequence 1.
3) 6-Phospho-D-gluconate => D-Ribulose 5-phosphate. Reaction R01528 (gndA), as in step 3 of reaction sequence 1. Alternatively: Reaction R10221 (gndA), as in step 3 of reaction sequence 1.
4) D-Ribulose 5-phosphate <=> D-Xylulose 5-phosphate (R01529, EC 5.1.3.1). Catalysed by ribulose-phosphate 3-epimerase: rpe (L21SP4_01034).
5) From the product of step 3: D-Ribulose 5-phosphate <=> D-Ribose 5-phosphate. Reaction R01056. No gene is listed for this step.
6) D-Ribose 5-phosphate + D-Xylulose 5-phosphate <=> Sedoheptulose 7-phosphate + D-Glyceraldehyde 3-phosphate. Sedoheptulose 7-phosphate + D-Glyceraldehyde 3-phosphate <=> D-Ribose 5-phosphate + D-Xylulose 5-phosphate (R01641, EC 2.2.1.1). Catalysed by transketolase: tktA (L21SP4_01787).
7) Sedoheptulose 7-phosphate + D-Glyceraldehyde 3-phosphate <=> D-Erythrose 4-phosphate + D-Fructose 6-phosphate (R08575, EC 2.2.1.2). Catalysed by transaldolase: tal (L21SP4_00829).
8) D-Erythrose 4-phosphate + D-Xylulose 5-phosphate <=> D-Fructose 6-phosphate + D-Glyceraldehyde 3-phosphate. D-Fructose 6-phosphate + D-Glyceraldehyde 3-phosphate <=> D-Erythrose 4-phosphate + D-Xylulose 5-phosphate (R01067, EC 2.2.1.1). Catalysed by transketolase: tktA.
9) D-Fructose 6-phosphate <=> alpha-D-Glucose 6-phosphate. alpha-D-Glucose 6-phosphate <=> D-Fructose 6-phosphate (R13199, EC 5.3.1.9). Catalysed by glucose-6-phosphate isomerase: pgi (L21SP4_00854).
10) alpha-D-Glucose 6-phosphate <=> beta-D-Glucose 6-phosphate (R02739, EC 5.3.1.9). Catalysed by glucose-6-phosphate isomerase: pgi.

[Reaction sequence 9 (genes listed for only part of it)]
1) alpha-D-Glucose => alpha-D-Glucose 6-phosphate. ATP + alpha-D-Glucose <=> ADP + alpha-D-Glucose 6-phosphate (R01786, EC 2.7.1.2). Catalysed by glucokinase: L21SP4_00296, L21SP4_02182.
2) alpha-D-Glucose 6-phosphate <=> D-Fructose 6-phosphate. Reaction R13199 (pgi), as in step 9 of reaction sequence 8.
3) D-Fructose 6-phosphate => D-Fructose 1,6-bisphosphate. ATP + D-Fructose 6-phosphate <=> ADP + D-Fructose 1,6-bisphosphate (R00756, EC 2.7.1.11). Catalysed by 6-phosphofructokinase 1: pfp_1 (L21SP4_00130); ATP-dependent phosphofructokinase / diphosphate-dependent phosphofructokinase: pfkA1 (L21SP4_01271), pfp_2 (L21SP4_01747).
4) D-Fructose 1,6-bisphosphate <=> Glycerone phosphate + D-Glyceraldehyde 3-phosphate (R01068, EC 4.1.2.13). Catalysed by fructose-bisphosphate aldolase, class II: fba (L21SP4_00013), fbaA (L21SP4_01239); fructose-bisphosphate aldolase, class I: fbaB (L21SP4_00875).
5) Glycerone phosphate <=> D-Glyceraldehyde 3-phosphate. D-Glyceraldehyde 3-phosphate <=> Glycerone phosphate (R01015, EC 5.3.1.1). Catalysed by triosephosphate isomerase (TIM): L21SP4_00391, L21SP4_00559.
6) D-Glyceraldehyde 3-phosphate <=> 3-Phospho-D-glyceroyl phosphate. D-Glyceraldehyde 3-phosphate + Orthophosphate + NAD+ <=> 3-Phospho-D-glyceroyl phosphate + NADH + H+ (R01061, EC 1.2.1.12). Catalysed by glyceraldehyde 3-phosphate dehydrogenase (phosphorylating): gap (L21SP4_00485).
7) 3-Phospho-D-glyceroyl phosphate <=> 3-Phospho-D-glycerate. ATP + 3-Phospho-D-glycerate <=> ADP + 3-Phospho-D-glyceroyl phosphate (R01512, EC 2.7.2.3). Catalysed by phosphoglycerate kinase: pgk_tpi_1 (L21SP4_00558).
8) 3-Phospho-D-glycerate <=> 2-Phospho-D-glycerate. 2-Phospho-D-glycerate <=> 3-Phospho-D-glycerate (R01518, EC 5.4.2.11, 5.4.2.12). Catalysed by 2,3-bisphosphoglycerate-dependent phosphoglycerate mutase: gpmA (L21SP4_01985); 2,3-bisphosphoglycerate-independent phosphoglycerate mutase: gpmI (L21SP4_00597); 2,3-bisphosphoglycerate-independent phosphoglycerate mutase: L21SP4_01383, L21SP4_01443.
9) 2-Phospho-D-glycerate <=> Phosphoenolpyruvate. 2-Phospho-D-glycerate <=> Phosphoenolpyruvate + H2O (R00658, EC 4.2.1.11). Catalysed by enolase 1/2/3: eno (L21SP4_02068).
10) Phosphoenolpyruvate => Pyruvate. Reaction R00200. No gene is listed for this step.

[Reaction sequence 10 (genes listed for only part of it)]
1) CO2 <=> CO. Reaction R07157. No gene is listed for this step.
2) From the substrate of step 1: CO2 => Formate. Reaction R00134 or R12754. No gene is listed for this step.
3) Formate + Tetrahydrofolate => 10-Formyltetrahydrofolate. Tetrahydrofolate + Formate + ATP <=> ADP + Orthophosphate + 10-Formyltetrahydrofolate (R00943, EC 6.3.4.3). Catalysed by methylenetetrahydrofolate dehydrogenase (NADP+) / methenyltetrahydrofolate cyclohydrolase / formyltetrahydrofolate synthetase: fhs (L21SP4_02432).
4) 10-Formyltetrahydrofolate => 5,10-Methenyltetrahydrofolate. 5,10-Methenyltetrahydrofolate + H2O <=> 10-Formyltetrahydrofolate + H+ (R01655, EC 3.5.4.9). Catalysed by methylenetetrahydrofolate dehydrogenase (NADP+) / methenyltetrahydrofolate cyclohydrolase / formyltetrahydrofolate synthetase: fhs; methylenetetrahydrofolate dehydrogenase (NADP+) / methenyltetrahydrofolate cyclohydrolase: folD (L21SP4_01838).
5) 5,10-Methenyltetrahydrofolate => 5,10-Methylenetetrahydrofolate. 5,10-Methylenetetrahydrofolate + NADP+ <=> 5,10-Methenyltetrahydrofolate + NADPH (R01220, EC 1.5.1.5). Catalysed by methylenetetrahydrofolate dehydrogenase (NADP+) / methenyltetrahydrofolate cyclohydrolase / formyltetrahydrofolate synthetase: fhs; methylenetetrahydrofolate dehydrogenase (NADP+) / methenyltetrahydrofolate cyclohydrolase: folD.
6) 5,10-Methylenetetrahydrofolate => 5-Methyltetrahydrofolate. 5-Methyltetrahydrofolate + NAD+ <=> 5,10-Methylenetetrahydrofolate + NADH + H+ (R07168, EC 1.5.1.54). Catalysed by methylenetetrahydrofolate reductase (NADH): metF (L21SP4_02016), L21SP4_02431.
7) CO + 5-Methyltetrahydrofolate => Tetrahydrofolate + Acetyl-CoA. 5-Methyltetrahydrofolate + Co(I) corrinoid protein + H+ <=> Methyl-Co(III) corrinoid protein + Tetrahydrofolate (R02289, EC 2.1.1.258). Catalysed by 5-methyltetrahydrofolate corrinoid/iron sulfur protein methyltransferase: acsE_1 (L21SP4_02015), acsE_2 (L21SP4_02433). Then: Acetyl-CoA + Co(I) corrinoid protein + H+ <=> CO + Methyl-Co(III) corrinoid protein + CoA (R08433). No gene is listed for this reaction. Alternatively: Tetrahydrofolate + Acetyl-CoA <=> 5-Methyltetrahydrofolate + CoA + CO (R10243, EC 2.1.1.258). Catalysed by 5-methyltetrahydrofolate corrinoid/iron sulfur protein methyltransferase: acsE_1, acsE_2.

[Reaction sequence 11 (genes listed for only part of it)]
1) D-Gluconic acid => 2-Dehydro-3-deoxy-D-gluconate. Reaction R01538. No gene is listed for this step.
2) 2-Dehydro-3-deoxy-D-gluconate => 2-Dehydro-3-deoxy-6-phospho-D-gluconate. ATP + 2-Dehydro-3-deoxy-D-gluconate <=> ADP + 2-Dehydro-3-deoxy-6-phospho-D-gluconate (R01541, EC 2.7.1.45). Catalysed by 2-dehydro-3-deoxygluconokinase: L21SP4_00647, kdgK_2 (L21SP4_01675).
3) 2-Dehydro-3-deoxy-6-phospho-D-gluconate <=> D-Glyceraldehyde 3-phosphate + Pyruvate (R05605, EC 4.1.2.14). Catalysed by 2-dehydro-3-deoxyphosphogluconate aldolase / (4S)-4-hydroxy-2-oxoglutarate aldolase: eda (L21SP4_01676).
4) D-Glyceraldehyde 3-phosphate <=> 3-Phospho-D-glyceroyl phosphate. Reaction R01061 (gap), as in step 6 of reaction sequence 9.
5) 3-Phospho-D-glyceroyl phosphate <=> 3-Phospho-D-glycerate. Reaction R01512 (pgk_tpi_1), as in step 7 of reaction sequence 9.

[Reaction sequence 12 (genes listed for only part of it)]
1) 3-Phospho-D-glycerate => 3-Phosphonooxypyruvate. 3-Phospho-D-glycerate + NAD+ <=> 3-Phosphonooxypyruvate + NADH + H+ (R01513, EC 1.1.1.95). Catalysed by D-3-phosphoglycerate dehydrogenase / 2-oxoglutarate reductase: serA (L21SP4_00965).
2) 3-Phosphonooxypyruvate => O-Phospho-L-serine. O-Phospho-L-serine + 2-Oxoglutarate <=> 3-Phosphonooxypyruvate + L-Glutamate (R04173, EC 2.6.1.52). Catalysed by phosphoserine aminotransferase: serC (L21SP4_00848).
3) O-Phospho-L-serine => L-Serine. Reaction R00582. No gene is listed for this step.

[Further reactions]
  Acetyl-CoA => Malonyl-CoA. ATP + Acetyl-CoA + HCO3- <=> ADP + Orthophosphate + Malonyl-CoA (R00742, EC 6.4.1.2). Catalysed by acetyl-CoA carboxylase, biotin carboxylase subunit: accC (L21SP4_00816); acetyl-CoA carboxylase carboxyl transferase subunit alpha: accA (L21SP4_01026); acetyl-CoA carboxylase carboxyl transferase subunit beta: accD (L21SP4_01127); acetyl-CoA carboxylase biotin carboxyl carrier protein: accB (L21SP4_00815).
  Pyruvate => Phosphoenolpyruvate. ATP + Pyruvate + H2O <=> AMP + Phosphoenolpyruvate + Orthophosphate (R00199, EC 2.7.9.2). Catalysed by pyruvate, water dikinase: L21SP4_01148.
  D-Erythrose 4-phosphate + Glycerone phosphate => Sedoheptulose 1,7-bisphosphate. Sedoheptulose 1,7-bisphosphate <=> Glycerone phosphate + D-Erythrose 4-phosphate (R01829, EC 4.1.2.13). Catalysed by fructose-bisphosphate aldolase, class II: fba, fbaA; fructose-bisphosphate aldolase, class I: fbaB.
  Pyruvate => Oxaloacetate. ATP + Pyruvate + HCO3- <=> ADP + Orthophosphate + Oxaloacetate (R00344, EC 6.4.1.1). Catalysed by pyruvate carboxylase subunit B: L21SP4_00826.
  Glycine => L-Serine. 5,10-Methylenetetrahydrofolate + Glycine + H2O <=> Tetrahydrofolate + L-Serine (R00945, EC 2.1.2.1). Catalysed by glycine hydroxymethyltransferase: glyA2 (L21SP4_00712), glyA (L21SP4_01852).
  Methylamine => 2-(Methylthio)ethanesulfonate. Methylamine + Coenzyme M <=> Ammonia + 2-(Methylthio)ethanesulfonate (R09998, EC 2.1.1.247). Catalysed by [methyl-Co(III) methylamine-specific corrinoid protein]:coenzyme M methyltransferase: L21SP4_02246.
  Dimethylamine => 2-(Methylthio)ethanesulfonate. Dimethylamine + Coenzyme M <=> 2-(Methylthio)ethanesulfonate + Methylamine (R09999, EC 2.1.1.247). Catalysed by [methyl-Co(III) methylamine-specific corrinoid protein]:coenzyme M methyltransferase: L21SP4_02246.
  Trimethylamine => 2-(Methylthio)ethanesulfonate. Trimethylamine + Coenzyme M <=> 2-(Methylthio)ethanesulfonate + Dimethylamine (R09124, EC 2.1.1.247, 2.1.1.250). Catalysed by [methyl-Co(III) methylamine-specific corrinoid protein]:coenzyme M methyltransferase: L21SP4_02246; trimethylamine---corrinoid protein Co-methyltransferase: L21SP4_01752, L21SP4_01753.
  D-Ribose 5-phosphate <=> 5-Phospho-alpha-D-ribose 1-diphosphate. ATP + D-Ribose 5-phosphate <=> AMP + 5-Phospho-alpha-D-ribose 1-diphosphate (R01049, EC 2.7.6.1). Catalysed by ribose-phosphate pyrophosphokinase: prs (L21SP4_01188).
  (Z)-But-2-ene-1,2,3-tricarboxylate <=> (2S,3R)-3-Hydroxybutane-1,2,3-tricarboxylate. (2S,3R)-3-Hydroxybutane-1,2,3-tricarboxylate <=> (Z)-But-2-ene-1,2,3-tricarboxylate + H2O (R04425, EC 4.2.1.99). Catalysed by aconitate hydratase A / 2-methylisocitrate dehydratase: citB.
  2-Oxoglutarate => Succinyl-CoA. 2-Oxoglutarate + CoA + NAD+ <=> Succinyl-CoA + CO2 + NADH + H+ (R08549, EC 1.2.1.105). Catalysed by dihydrolipoyl dehydrogenase: pdhD.
  alpha-D-Glucose 6-phosphate <=> beta-D-Fructose 6-phosphate (R02740, EC 5.3.1.9). Catalysed by glucose-6-phosphate isomerase: pgi.

The pathway described above: Carbon metabolism - Kiritimatiella glycovorans
KEGG pathway vbl01200
Class: Pathway map

[Modules complete in this genome]
  Cysteine biosynthesis, serine => cysteine (M00021)
  Citrate cycle, first carbon oxidation, oxaloacetate => 2-oxoglutarate (M00010)
  PRPP biosynthesis, ribose-5P => PRPP (M00005)
  Pentose phosphate pathway, oxidative phase, glucose-6P => ribulose-5P (M00006)
  Glycine cleavage system (M00621)
  Phosphate acetyltransferase-acetate kinase pathway, acetyl-CoA => acetate (M00579)
  Pyruvate oxidation, pyruvate => acetyl-CoA (M00307)
  CAM (Crassulacean acid metabolism), light (M00169)
